One subsystem of Gut microbiome atlas model msp_0744, a genome-scale metabolic model of Acidaminococcus sp. CAG:542 (metagenomic species pangenome msp_0744): 10 reactions.
The model file names no subsystems; reactions are grouped by the subsystem or pathway that their identifiers have in BiGG, VMH, KEGG or MetaCyc, so a group may be only a fragment of its pathway.

1. Glycerol:NAD+ oxidoreductase, EC 1.1.1.6
   NADH + H+ + Glycerone -> NAD + Glycerol  (cytosol)

2. Glycerol:NAD+ oxidoreductase, EC 1.1.1.1, 1.1.1.2, 1.1.1.21, 1.1.1.72
   NADH + H+ + D-Glyceraldehyde -> NAD + Glycerol  (cytosol)

3. Glycerol:NADP+ oxidoreductase, EC 1.1.1.1, 1.1.1.2, 1.1.1.21, 1.1.1.72
   NADPH + H+ + D-Glyceraldehyde -> NADP + Glycerol  (cytosol)

4. D-Glyceraldehyde:NAD+ oxidoreductase, EC 1.2.1.3
   H2O + NAD + D-Glyceraldehyde -> NADH + 2 H+ + Glycerate  (cytosol)

5. acyl-CoA:sn-glycerol-3-phosphate 1-O-acyltransferase, EC 2.3.1.15
   Glycerol-3-phosphate + Acyl-CoA -> CoA + 1-Acyl-sn-glycerol 3-phosphate  (cytosol)

6. 1-acylglycerol-3-phosphate O-acyltransferase, EC 2.3.1.51
   1-Acyl-sn-glycerol 3-phosphate + Acyl-CoA -> CoA + 1,2-diacyl-sn-glycerol 3-phosphate  (cytosol)

7. Phosphatidylglycerol:membrane-derived-oligosaccharide-D-glucose, EC 2.7.8.20
   Phosphatidylglycerol + Diglucosyl-diacylglycerol <-> 1,2-Diacyl-sn-glycerol + Glycerophosphoglycoglycerolipid  (cytosol)

8. ATP:1,2-diacylglycerol 3-phosphotransferase, EC 2.7.1.107
   ATP + 1,2-Diacyl-sn-glycerol -> ADP + 1,2-diacyl-sn-glycerol 3-phosphate  (cytosol)

9. 1,2-Diacyl-sn-glycerol acylhydrolase, EC 3.1.1.3, 3.1.1.79
   H2O + 1,2-Diacyl-sn-glycerol -> Carboxylic acid + H+ + Glyceride  (cytosol)

10. UDPglucose:1,2-diacylglycerol 3-D-glucosyltransferase, EC 2.4.1.157
   UDP-glucose + 1,2-Diacyl-sn-glycerol <-> UDP + Glcbeta1->3acyl2Gro  (cytosol)

Subsystem: Glycerolipid metabolism